Path2Models BMID000000141762: Phenylalanine metabolism
Organism: Chlorobium phaeobacteroides (strain BS1)
13 reactions and 8 genes.
The model assigns no subsystems; reactions are grouped by the KEGG pathway of their KEGG reaction, so a group may be only a fragment of its pathway. Arrows are two-way because the pipeline did not curate directions.

1. L-Phenylalanine:2-oxoglutarate aminotransferase, EC 2.6.1.1, 2.6.1.24, 2.6.1.42, 2.6.1.5, 2.6.1.57, 2.6.1.58, 2.6.1.60, 2.6.1.7, 2.6.1.9
   2-oxoglutarate + L-phenylalanine <-> keto-phenylpyruvate + L-glutamate  (intracellular)
   Genes: Cphamn1_1096 or Cphamn1_1110 or MetaCyc_GHME_1303_MONOMER

2. L-phenylalanine:NAD+ oxidoreductase (deaminating), EC 1.4.1.20, 1.4.1.9
   H2O + NAD(+) + L-phenylalanine <-> H(+) + NADH(2-) + NH4(+) + keto-phenylpyruvate  (intracellular)
   Genes: Cphamn1_1096 or Cphamn1_1110

3. acetaldehyde:NAD+ oxidoreductase (CoA-acetylating), EC 1.2.1.10
   H(+) + NADH(2-) + acetyl-CoA(4-) <-> CoA + acetaldehyde + NAD(+)  (intracellular)
   Genes: MetaCyc_GHME_2107_MONOMER or MetaCyc_GHME_2173_MONOMER

4. (S)-3-hydroxyacyl-CoA:NAD+ oxidoreductase, EC 1.1.1.157, 1.1.1.35
   H(+) + NADH(2-) + 3-oxoadipyl-CoA(5-) <-> 3-hydroxyadipyl-CoA + NAD(+)  (intracellular)

5. L-Phenylalanine:oxygen oxidoreductase (deaminating), EC 1.4.3.2
   H2O + dioxygen + L-phenylalanine <-> NH4(+) + keto-phenylpyruvate + hydrogen peroxide  (intracellular)
   Genes: Cphamn1_1096 or Cphamn1_1110

6. L-phenylalanine:pyruvate aminotransferase, EC 2.6.1.58
   pyruvate + L-phenylalanine <-> keto-phenylpyruvate + L-alanine zwitterion  (intracellular)
   Genes: Cphamn1_1096 or Cphamn1_1110

7. N-Benzoylglycine amidohydrolase, EC 3.5.1.32
   benzoate + glycine <-> N-benzoylglycine + H2O  (intracellular)
   Genes: Cphamn1_1324

8. 2-oxepin-2(3H)-ylideneacetyl-CoA hydrolyase, EC 3.7.1.16
   H2O + oxepin-CoA <-> 3-oxo-5,6-dehydrosuberyl-CoA semialdehyde  (intracellular)

9. 3-oxo-5,6-dehydrosuberyl-CoA semialdehyde:NADP+ oxidoreductase, EC 1.17.1.7
   H2O + 3-oxo-5,6-dehydrosuberyl-CoA semialdehyde + NADP(+) <-> 2 H(+) + 3-oxo-5,6-dehydrosuberyl-CoA + NADPH  (intracellular)

10. 2-(1,2-epoxy-1,2-dihydrophenyl)acetyl-CoA isomerase, EC 5.3.3.18
   oxepin-CoA <-> 2-(1,2-epoxy-1,2-dihydrophenyl)acetyl-CoA  (intracellular)
   Genes: MetaCyc_GHME_2163_MONOMER

11. phenylacetyl-CoA:oxygen oxidoreductase (1,2-epoxidizing), EC 1.14.13.149
   H2O + 2-(1,2-epoxy-1,2-dihydrophenyl)acetyl-CoA + NADP(+) <-> H(+) + dioxygen + phenylacetyl-CoA(4-) + NADPH  (intracellular)

12. L-Phenylalanine:oxygen 2-oxidoreductase (decarboxylating), EC 1.11.1.21, 1.11.1.7
   dioxygen + L-phenylalanine <-> CO(2) + 2-phenylacetamide  (intracellular)
   Genes: Cphamn1_0152

13. Phenylacetate:CoA ligase, EC 6.2.1.-, 6.2.1.30
   diphosphate(3-) + AMP + phenylacetyl-CoA(4-) <-> CoA + ATP + phenylacetate  (intracellular)

Genes: Cphamn1_1096, Cphamn1_1110, MetaCyc_GHME_1303_MONOMER, Cphamn1_1324, Cphamn1_0152, MetaCyc_GHME_2107_MONOMER, MetaCyc_GHME_2173_MONOMER, MetaCyc_GHME_2163_MONOMER